Propanoate metabolism in Paramagnetospirillum magneticum
Subsystem of Magnetospirillum_magneticum_AMB (FreilichLab/Supplementary_methanogenesis), a genome-scale metabolic model of Paramagnetospirillum magneticum. It holds 6 reactions and 5 genes.
The model file names no subsystems; reactions are grouped by the subsystem or pathway that their identifiers have in BiGG, VMH, KEGG or MetaCyc, so a group may be only a fragment of its pathway.

1. 3 oxopropanoate NADP plus oxidoreductase CoA malonylating (rxn00532_c0), EC 1.2.1.-, 1.2.1.18, 1.2.1.75
   NADP + CoA + 3-Oxopropanoate ⇌ NADPH + H+ + Malonyl-CoA  (cytosol_0)
   Genes: fig_6666666_883286_peg_632

2. Malonyl CoA pyruvate carboxytransferase (rxn00258_c0), EC 2.1.3.1
   Pyruvate + Malonyl-CoA ⇌ Oxaloacetate + Acetyl-CoA  (cytosol_0)
   Genes: fig_6666666_883286_peg_3829

3. (S)-2-Methyl-3-oxopropanoyl-CoA:pyruvate carboxyltransferase (rxn00678_c0), EC 2.1.3.1
   Pyruvate + D-methylmalonyl-CoA ⇌ Propionyl-CoA + Oxaloacetate  (cytosol_0)
   Genes: fig_6666666_883286_peg_3829

4. propanoyl CoA phosphate propanoyltransferase (rxn00670_c0), EC 2.3.1.-, 2.3.1.222, 2.3.1.8
   Propionyl-CoA + Phosphate ⇌ CoA + Propionyl phosphate  (cytosol_0)
   Genes: fig_6666666_883286_peg_2706

5. ATP propanoate phosphotransferase (rxn00985_c0), EC 2.7.2.1, 2.7.2.15
   ATP + Propionate ⇌ ADP + Propionyl phosphate  (cytosol_0)
   Genes: fig_6666666_883286_peg_2705

6. 2-Hydroxybutyrate:NAD+ oxidoreductase (rxn00741_c0), EC 1.1.1.27
   NAD + 2-Hydroxybutyrate ⇌ NADH + H+ + 2-Oxobutyrate  (cytosol_0)
   Genes: fig_6666666_883286_peg_4695